inosine-5'-phosphate biosynthesis III in an organism or community that the file does not name
Subsystem of output_orthofinder_from_ec042 (PaulineGHG/aucomana), a genome-scale metabolic model of an organism or community that the file does not name. It holds 3 reactions and 3 genes.

1. bifunctional purine biosynthesis protein [includes phosphoribosylaminoimidazolecarboxamide formyltransferase; IMP cyclohydrolase] (IMPCYCLOHYDROLASE-RXN)
   IMP + H2O <-> 5-formamido-1-(5-phospho-D-ribosyl)-imidazole-4-carboxamide  (cytosol)
   Genes: c4964

2. phosphoribosylaminoimidazole-succinocarboxamide synthase (SAICARSYN-RXN)
   ATP + L-aspartate + 5-amino-1-(5-phospho-D-ribosyl)imidazole-4-carboxylate -> H+ + ADP + phosphate + 5'-phosphoribosyl-4-(N-succinocarboxamide)-5-aminoimidazole  (cytosol)
   Genes: c3004

3. adenylosuccinate lyase (AICARSYN-RXN)
   5'-phosphoribosyl-4-(N-succinocarboxamide)-5-aminoimidazole <-> 5-amino-1-(5-phospho-D-ribosyl)imidazole-4-carboxamide + fumarate  (cytosol)
   Genes: c1510